One subsystem of EMBL GEMs Variovorax paradoxus 110B, a genome-scale metabolic model of Variovorax paradoxus 110B: 12 reactions and 10 genes.
The model file names no subsystems; reactions are grouped by the subsystem or pathway that their identifiers have in BiGG, VMH, KEGG or MetaCyc, so a group may be only a fragment of its pathway.

- H2O + Nicotinamide adenine dinucleotide + Propanal -> 2 H+ + Nicotinamide adenine dinucleotide - reduced + Propionate (n-C3:0) in the cytosol. Aldehyde dehydrogenase  propanal  NAD, encoded by FHY06_RS33650 [WP_026346538_1].
- H2O + Nicotinamide adenine dinucleotide + Aminoacetaldehyde -> Glycine + H+ + Nicotinamide adenine dinucleotide - reduced in the cytosol. Aldehyde dehydrogenase  aminoacetaldehyde  NAD, encoded by FHY06_RS33650 [WP_026346538_1].
- H2O + Nicotinamide adenine dinucleotide + Hexanal -> 2 H+ + Hexanoate (n-C6:0) + Nicotinamide adenine dinucleotide - reduced in the cytosol. Aldehyde dehydrogenase  hexanal  NAD (EC 1.2.1.3, 1.2.1.36, 1.2.1.48), encoded by FHY06_RS33650 [WP_026346538_1].
- H2O + Formamide -> Formate + Ammonium in the cytosol. FORAMD (EC 3.5.1.49), encoded by WP_019653468.1 or WP_019655399.1.
- D Galactarate -> H2O + 5 Dehydro 4 deoxy D glucarate in the cytosol. Galactarate dehydratase (EC 4.2.1.42), encoded by WP_019655822.1.
- 5 Dehydro 4 deoxy D glucarate -> Pyruvate + 2 Hydroxy 3 oxopropanoate in the cytosol. 5 dehydro 4 deoxyglucarate aldolase (EC 4.1.2.20), no gene assigned.
- (R)-Glycerate + Nicotinamide adenine dinucleotide <-> H+ + Nicotinamide adenine dinucleotide - reduced + 2 Hydroxy 3 oxopropanoate in the cytosol. 2 hydroxy 3 oxopropionate reductase  NAD (EC 1.1.1, 1.1.1.60), encoded by WP_019657572.1.
- D-Glucarate -> H2O + 5 Dehydro 4 deoxy D glucarate in the cytosol. Glucarate dehydratase (EC 4.2.1.40), encoded by WP_019655833.1.
- 2 Glyoxylate + H+ -> CO2 + 2 Hydroxy 3 oxopropanoate in the cytosol. Glyoxalate carboligase (EC 4.1.1.47), encoded by WP_019654346.1.
- ATP + D Gluconate -> 6-Phospho-D-gluconate + ADP + H+ in the cytosol. Gluconokinase (EC 2.7.1.12), encoded by WP_019655258.1.
- 2 H2O + Dextrin -> 2 D-Glucose in the cytosol. Maltodextrin glucosidase  dextrin, encoded by WP_019655201.1.
- H+ + L-tartrate -> CO2 + (R)-Glycerate in the cytosol. Tartrate decarboxylase (EC 4.1.1.73), encoded by WP_019653751.1.

Genes: FHY06_RS33650, WP_019653468.1, WP_019655399.1, WP_019655822.1, WP_019655833.1, WP_019654346.1, WP_019655258.1, WP_019657572.1, WP_019655201.1, WP_019653751.1

Subsystem: Carbohydrates and related molecules